Pathway: Protein export - Bacillus cereus AH187
KEGG pathway bcr03060
Organism: Bacillus cereus AH187 (Prokaryotes > Bacteria > Bacilli > Bacillus)
Derived from the reference map by orthology, which does not show that the pathway is active here.
Only part of this genome's gene assignments is listed here.
Class: Genetic Information Processing > Folding, sorting and degradation

The protein export is the active transport of proteins from the cytoplasm to the exterior of the cell, or to the periplasmic compartment in Gram-negative bacteria. The sec dependent pathway is the general protein export system that transports newly synthesized proteins into or across the cell membrane. The translocation channel is formed from a conserved trimeric membrane protein complex, called the Sec61/SecY complex. The twin-arginine translocation (Tat) pathway is another protein transport system that transports folded proteins in bacteria, archaea, and chloroplasts. Many Tat systems comprise three functionally different membrane proteins, TatA, TatB, and TatC, but TatA and TatE seem to have overlapping functions, with TatA having by far the more important role.

## Genes
- BCAH187_A0390: anion-transporting ATPase family protein [K01551; EC 7.3.2.7, 7.3.-.-]
- srpB (BCAH187_A0025): signal recognition particle 4.5S RNA [K01983]
- secA1 (BCAH187_A1061): preprotein translocase, SecA subunit [K03070; EC 7.4.2.8]
- secA2 (BCAH187_A5352): preprotein translocase, SecA subunit [K03070; EC 7.4.2.8]
- secE (BCAH187_A0125): preprotein translocase subunit SecE [K03073]
- secG (BCAH187_A5280): preprotein translocase subunit SecG [K03075]
- secY1 (BCAH187_A0161): preprotein translocase subunit SecY [K03076]
- secY2 (BCAH187_A2790): preprotein translocase subunit SecY [K03076]
- sipS1 (BCAH187_A0529): signal peptidase I S [K03100; EC 3.4.21.89]
- sipT (BCAH187_A1295): signal peptidase I [K03100; EC 3.4.21.89]
- lepB (BCAH187_A3111): signal peptidase I [K03100; EC 3.4.21.89]
- sipU (BCAH187_A3122): Signal peptidase I U [K03100; EC 3.4.21.89]
- sipS2 (BCAH187_A3886): signal peptidase I S [K03100; EC 3.4.21.89]
- lspA (BCAH187_A3945): signal peptidase II [K03101; EC 3.4.23.36]
- ffH (BCAH187_A3893): signal recognition particle protein [K03106; EC 3.6.5.4]
- ftsY (BCAH187_A3895): fused signal recognition particle receptor [K03110]
- yajC (BCAH187_A4550): preprotein translocase subunit YajC [K03210]
- spoIIIJ1 (BCAH187_A5176): stage III sporulation protein J [K03217]
- spoIIIJ2 (BCAH187_A5673): stage III sporulation protein J [K03217]
- secDF (BCAH187_A4545): SecD/SecF fusion protein [K12257]
- sipW (BCAH187_A1431): signal peptidase I [K13280; EC 3.4.21.89]
